One subsystem of EMBL GEMs Clostridium saccharoperbutylacetonicum N1 4 HMT, a genome-scale metabolic model of Clostridium saccharoperbutylacetonicum N1 4 HMT: 121 reactions and 82 genes.
The model file names no subsystems; reactions are grouped by the subsystem or pathway that their identifiers have in BiGG, VMH, KEGG or MetaCyc, so a group may be only a fragment of its pathway.

- 1,2-Diacyl-sn-glycerol (didodecanoyl, n-C12:0) [periplasm] => 1,2-Diacyl-sn-glycerol (didodecanoyl, n-C12:0) [cytosol]. 1,2 diacylglycerol transport via flipping (periplasm to cytoplasm, n-C12:0), no gene assigned.
- 1,2-Diacyl-sn-glycerol (ditetradecanoyl, n-C14:0) [periplasm] => 1,2-Diacyl-sn-glycerol (ditetradecanoyl, n-C14:0) [cytosol]. 1,2 diacylglycerol transport via flipping (periplasm to cytoplasm, n-C14:0), no gene assigned.
- 1,2-Diacyl-sn-glycerol (dihexadecanoyl, n-C16:0) [periplasm] => 1,2-Diacyl-sn-glycerol (dihexadecanoyl, n-C16:0) [cytosol]. 1,2 diacylglycerol transport via flipping (periplasm to cytoplasm, n-C16:0), no gene assigned.
- 1,2-Diacyl-sn-glycerol (dihexadec-9-enoyl, n-C16:1) [periplasm] => 1,2-Diacyl-sn-glycerol (dihexadec-9-enoyl, n-C16:1) [cytosol]. 1,2 diacylglycerol transport via flipping (periplasm to cytoplasm, n-C16:1), no gene assigned.
- 1,2-Diacyl-sn-glycerol (dioctadecanoyl, n-C18:0) [periplasm] => 1,2-Diacyl-sn-glycerol (dioctadecanoyl, n-C18:0) [cytosol]. 1,2 diacylglycerol transport via flipping (periplasm to cytoplasm, n-C18:0), no gene assigned.
- 2-octadec-11-enoyl-sn-glycerol 3-phosphate [periplasm] => 2-octadec-11-enoyl-sn-glycerol 3-phosphate [cytosol]. 2-Acyl-sn-glycero-3-phosphatidate (n-C18:1) transporter via facilitated diffusion (periplasm), no gene assigned.
- 2-Acyl-sn-glycero-3-phosphoethanolamine (n-C12:0) [periplasm] => 2-Acyl-sn-glycero-3-phosphoethanolamine (n-C12:0) [cytosol]. 2-Acyl-sn-glycero-3-phosphoethanolamine (n-C12:0) transporter via facilitated diffusion (periplasm), no gene assigned.
- 2-Acyl-sn-glycero-3-phosphoethanolamine (n-C14:0) [periplasm] => 2-Acyl-sn-glycero-3-phosphoethanolamine (n-C14:0) [cytosol]. 2-Acyl-sn-glycero-3-phosphoethanolamine (n-C14:0) transporter via facilitated diffusion (periplasm), no gene assigned.
- 2-Acyl-sn-glycero-3-phosphoethanolamine (n-C14:1) [periplasm] => 2-Acyl-sn-glycero-3-phosphoethanolamine (n-C14:1) [cytosol]. 2-Acyl-sn-glycero-3-phosphoethanolamine (n-C14:1) transporter via facilitated diffusion (periplasm), no gene assigned.
- 2-Acyl-sn-glycero-3-phosphoethanolamine (n-C16:0) [periplasm] => 2-Acyl-sn-glycero-3-phosphoethanolamine (n-C16:0) [cytosol]. 2-Acyl-sn-glycero-3-phosphoethanolamine (n-C16:0) transporter via facilitated diffusion (periplasm), no gene assigned.
- 2-Acyl-sn-glycero-3-phosphoethanolamine (n-C16:1) [periplasm] => 2-Acyl-sn-glycero-3-phosphoethanolamine (n-C16:1) [cytosol]. 2-Acyl-sn-glycero-3-phosphoethanolamine (n-C16:1) transporter via facilitated diffusion (periplasm), no gene assigned.
- 2-Acyl-sn-glycero-3-phosphoethanolamine (n-C18:0) [periplasm] => 2-Acyl-sn-glycero-3-phosphoethanolamine (n-C18:0) [cytosol]. 2-Acyl-sn-glycero-3-phosphoethanolamine (n-C18:0) transporter via facilitated diffusion (periplasm), no gene assigned.
- 2-Acyl-sn-glycero-3-phosphoethanolamine (n-C18:1) [periplasm] => 2-Acyl-sn-glycero-3-phosphoethanolamine (n-C18:1) [cytosol]. 2-Acyl-sn-glycero-3-phosphoethanolamine (n-C18:1) transporter via facilitated diffusion (periplasm), no gene assigned.
- 2-Acyl-sn-glycero-3-phosphoglycerol (n-C12:0) [periplasm] => 2-Acyl-sn-glycero-3-phosphoglycerol (n-C12:0) [cytosol]. 2-Acyl-sn-glycero-3-phosphoglycerol (n-C12:0) transporter via facilitated diffusion (periplasm), no gene assigned.
- 2-Acyl-sn-glycero-3-phosphoglycerol (n-C14:0) [periplasm] => 2-Acyl-sn-glycero-3-phosphoglycerol (n-C14:0) [cytosol]. 2-Acyl-sn-glycero-3-phosphoglycerol (n-C14:0) transporter via facilitated diffusion (periplasm), no gene assigned.
- 2-Acyl-sn-glycero-3-phosphoglycerol (n-C16:0) [periplasm] => 2-Acyl-sn-glycero-3-phosphoglycerol (n-C16:0) [cytosol]. 2-Acyl-sn-glycero-3-phosphoglycerol (n-C16:0) transporter via facilitated diffusion (periplasm), no gene assigned.
- 2-Acyl-sn-glycero-3-phosphoglycerol (n-C16:1) [periplasm] => 2-Acyl-sn-glycero-3-phosphoglycerol (n-C16:1) [cytosol]. 2-Acyl-sn-glycero-3-phosphoglycerol (n-C16:1) transporter via facilitated diffusion (periplasm), no gene assigned.
- 2-Acyl-sn-glycero-3-phosphoglycerol (n-C18:0) [periplasm] => 2-Acyl-sn-glycero-3-phosphoglycerol (n-C18:0) [cytosol]. 2-Acyl-sn-glycero-3-phosphoglycerol (n-C18:0) transporter via facilitated diffusion (periplasm), no gene assigned.
- 2-Acyl-sn-glycero-3-phosphoglycerol (n-C18:1) [periplasm] => 2-Acyl-sn-glycero-3-phosphoglycerol (n-C18:1) [cytosol]. 2-Acyl-sn-glycero-3-phosphoglycerol (n-C18:1) transporter via facilitated diffusion (periplasm), no gene assigned.
- H+ [periplasm] + 4-Hydroxybenzaldehyde [periplasm] => H+ [cytosol] + 4-Hydroxybenzaldehyde [cytosol]. 4-hydroxybenzoaldehyde transport in via proton symport  (periplasm), no gene assigned.
- H+ [periplasm] + 4-Hydroxyphenylacetate [periplasm] => H+ [cytosol] + 4-Hydroxyphenylacetate [cytosol]. 4 hydroxyphenylacetate transport in via proton symport periplasm, encoded by WP_015395317.1.
- Phosphoenolpyruvate [cytosol] + N-Acetyl-D-glucosamine [periplasm] => N-Acetyl-D-glucosamine 6-phosphate [cytosol] + Pyruvate [cytosol]. N-Acetyl-D-glucosamine transport via PEP:Pyr PTS  (periplasm), encoded by WP_015391452.1 and WP_015394319.1.
- Adenine [periplasm] + H+ [periplasm] <=> Adenine [cytosol] + H+ [cytosol]. Adenine transport via proton symport (reversible) (periplasm), encoded by WP_085953973.1.
- ATP [cytosol] + H2O [cytosol] + D-Alanyl-D-alanine [periplasm] => ADP [cytosol] + D-Alanyl-D-alanine [cytosol] + H+ [cytosol] + Phosphate [cytosol]. D-alanyl-D-alanine (DalaDala) transport via ABC system (periplasm), encoded by WP_015390498.1 and WP_015390499.1 and WP_015390500.1 and WP_015390501.1 and WP_015395647.1.
- L-Arabinose [cytosol] + H+ [periplasm] => H+ [cytosol] + L-Arabinose [periplasm]. L-arabinose transport via proton antiport (periplasm), encoded by WP_015393000.1.
- ATP [cytosol] + H2O [cytosol] + Aerobactin [periplasm] => ADP [cytosol] + Aerobactin [cytosol] + H+ [cytosol] + Phosphate [cytosol]. Aerobactin transport via ABC system (periplasm), no gene assigned.
- ATP [cytosol] + H2O [cytosol] + L-Arginine [periplasm] => ADP [cytosol] + L-Arginine [cytosol] + H+ [cytosol] + Phosphate [cytosol]. L-arginine transport via ABC system (periplasm) (EC 3.6.3.21), encoded by WP_015390969.1 and WP_015394250.1.
- Phosphoenolpyruvate [cytosol] + L-Ascorbate [periplasm] => L-ascorbate-6-phosphate [cytosol] + Pyruvate [cytosol]. L-ascorbate transport via PEP:Pyr PTS (periplasm), no gene assigned.
- Arsenite [cytosol] + Sodium [periplasm] => Sodium [cytosol] + Arsenite [periplasm]. Arsenite transporter via sodium antiport (periplasm), encoded by WP_015391988.1.
- L-Aspartate [periplasm] + H+ [periplasm] => L-Aspartate [cytosol] + H+ [cytosol]. L-aspartate transport in via proton symport (periplasm), no gene assigned.
- Butyrate (n-C4:0) [periplasm] + H+ [periplasm] <=> Butyrate (n-C4:0) [cytosol] + H+ [cytosol]. Butyrate transport via proton symport, reversible (periplasm), no gene assigned.
- H+ [periplasm] + Benzaldehyde [periplasm] => H+ [cytosol] + Benzaldehyde [cytosol]. Benzaldehyde transport in via proton symport (periplasm), no gene assigned.
- Phosphoenolpyruvate [cytosol] + Cellobiose [extracellular space] => Pyruvate [cytosol] + 6pgg c [cytosol]. Cellobiose transport via PEPPyr PTS, encoded by (WP_015390377.1 and WP_015391452.1 and WP_081603996.1) or (WP_015390377.1 and WP_015391452.1 and WP_015392990.1 and WP_015392991.1 and WP_015394766.1) or (WP_015390377.1 and WP_015391452.1 and WP_015394421.1 and WP_015394977.1 and WP_081603996.1).
- ATP [cytosol] + H2O [cytosol] + Cys-Gly [periplasm] => ADP [cytosol] + Cys-Gly [cytosol] + H+ [cytosol] + Phosphate [cytosol]. L-Cysteinylglycine (Cys-Gly) transport via ABC system (periplasm), encoded by WP_015390498.1 and WP_015390499.1 and WP_015390500.1 and WP_015390501.1 and WP_015395647.1.
- CO2 [periplasm] <=> CO2 [cytosol]. CO2 transporter via diffusion (periplasm), spontaneous (no gene).
- ATP [cytosol] + H2O [cytosol] + Chromate [periplasm] => ADP [cytosol] + H+ [cytosol] + Phosphate [cytosol] + Chromate [cytosol]. Chromate transport via ABC system (periplasm), encoded by WP_015393050.1 and WP_015393051.1 and WP_015393052.1 and WP_015393053.1.
- D-Alanine [periplasm] + H+ [periplasm] => D-Alanine [cytosol] + H+ [cytosol]. D-alanine transport in via proton symport (periplasm), no gene assigned.
- H+ [periplasm] + D Arabinose [cytosol] => H+ [cytosol] + D Arabinose [periplasm]. D-arabinose transport via proton antiport (periplasm), encoded by WP_015393000.1 or WP_015395049.1.
- Ethanol [periplasm] <=> Ethanol [cytosol]. Ethanol reversible transport via diffusion (periplasm), spontaneous (no gene).
- GTP [cytosol] + H2O [cytosol] + Fe2+ [periplasm] => Fe2+ [cytosol] + GDP [cytosol] + H+ [cytosol] + Phosphate [cytosol]. Iron (II) transport via ABC system (GTP) (periplasm), encoded by WP_015391181.1.
- GTP [cytosol] + H2O [cytosol] + Fe3+ [periplasm] => Fe3+ [cytosol] + GDP [cytosol] + H+ [cytosol] + Phosphate [cytosol]. Iron (III) transport via ABC system (GTP) (periplasm), encoded by WP_015391181.1.
- ATP [cytosol] + H2O [cytosol] + Ferrioxamine-B-fe [periplasm] => ADP [cytosol] + H+ [cytosol] + Phosphate [cytosol] + Ferrioxamine-B-fe [cytosol]. Ferrioxamine B fe transport via ABC system periplasm, no gene assigned.
- Ferrioxamine-B [periplasm] <=> Ferrioxamine-B [cytosol]. Ferrioxamine B facilitated transport periplasm, no gene assigned.
- Phosphoenolpyruvate [cytosol] + D-Fructose [periplasm] => D-Fructose 6-phosphate [cytosol] + Pyruvate [cytosol]. Fructose transport via PEP:Pyr PTS (f6p generating) (periplasm), encoded by WP_015391452.1 and WP_015394943.1 and WP_015395623.1 and WP_015395624.1.
- ATP [cytosol] + H2O [cytosol] + D-Galactose [periplasm] => ADP [cytosol] + D-Galactose [cytosol] + H+ [cytosol] + Phosphate [cytosol]. D-galactose transport via ABC system (periplasm) (EC 3.6.3.17), encoded by (WP_015394730.1 and WP_015394731.1 and WP_015394732.1) or (WP_015394758.1 and WP_015394759.1 and WP_015394760.1 and WP_015394761.1).
- D-Galactonate [periplasm] + H+ [periplasm] => D-Galactonate [cytosol] + H+ [cytosol]. D-galactonate transport via proton symport (periplasm), encoded by WP_015395342.1.
- D-Galacturonate [periplasm] + H+ [periplasm] <=> D-Galacturonate [cytosol] + H+ [cytosol]. D-galacturonate transport via proton symport, reversible (periplasm), no gene assigned.
- ATP [cytosol] + H2O [cytosol] + D-Glucose [periplasm] => ADP [cytosol] + D-Glucose [cytosol] + H+ [cytosol] + Phosphate [cytosol]. D-glucose transport via ABC system (periplasm) (EC 3.6.3.17), encoded by (WP_015394730.1 and WP_015394731.1 and WP_015394732.1) or (WP_015390410.1 and WP_015391857.1 and WP_015391859.1 and WP_015395335.1).
- D-Gluconate [periplasm] + H+ [periplasm] <=> D-Gluconate [cytosol] + H+ [cytosol]. D-gluconate transport via proton symport, reversible (periplasm), no gene assigned.
- Phosphoenolpyruvate [cytosol] + D-Glucose [periplasm] => D-Glucose 6-phosphate [cytosol] + Pyruvate [cytosol]. D-glucose transport via PEP:Pyr PTS (periplasm), encoded by (WP_015391452.1 and WP_015394319.1) or (WP_015391452.1 and WP_015394943.1 and WP_015395623.1 and WP_015395624.1).
- ATP [cytosol] + H2O [cytosol] + L-Glutamine [periplasm] => ADP [cytosol] + L-Glutamine [cytosol] + H+ [cytosol] + Phosphate [cytosol]. L-glutamine transport via ABC system (periplasm) (EC 3.6.3.21), encoded by (WP_015390969.1 and WP_015394250.1) or (WP_015391243.1 and WP_015394251.1 and WP_015394252.1) or (WP_015391492.1 and WP_015394251.1 and WP_015394252.1) or (WP_015394250.1 and WP_015394251.1 and WP_015394252.1).
- L-Glutamate [periplasm] + H+ [periplasm] <=> L-Glutamate [cytosol] + H+ [cytosol]. L-glutamate transport via proton symport, reversible (periplasm), no gene assigned.
- Glycerol [cytosol] <=> Glycerol [periplasm]. Glycerol transport via channel (periplasm), spontaneous (no gene).
- Guanine [periplasm] + H+ [periplasm] => Guanine [cytosol] + H+ [cytosol]. Guanine transport in via proton symport (periplasm), encoded by WP_085953973.1.
- H2O [periplasm] <=> H2O [cytosol]. H2O transport via diffusion (periplasm), spontaneous (no gene).
- H2 [periplasm] <=> H2 [cytosol]. Hydrogen transport diffusion (periplasm), spontaneous (no gene).
- ATP [cytosol] + H2O [cytosol] + L-Histidine [periplasm] => ADP [cytosol] + H+ [cytosol] + L-Histidine [cytosol] + Phosphate [cytosol]. L-histidine transport via ABC system (periplasm) (EC 3.6.3.21), encoded by WP_015390969.1 and WP_015394250.1.
- H+ [periplasm] + Hypoxanthine [periplasm] => H+ [cytosol] + Hypoxanthine [cytosol]. Hypoxanthine transport in via proton symport (periplasm), encoded by WP_085953973.1.
- Myo-Inositol [periplasm] + Sodium [periplasm] => Myo-Inositol [cytosol] + Sodium [cytosol]. Na+/myo-inositol symporter (periplasm), encoded by WP_015395803.1.
- L-alanine-L-glutamate [periplasm] + H+ [periplasm] => L-alanine-L-glutamate [cytosol] + H+ [cytosol]. L-alanyl-L-glutamate transport in via proton symport (periplasm), encoded by WP_015394446.1.
- Lactose [cytosol] + H+ [periplasm] => H+ [cytosol] + Lactose [periplasm]. Lactose transport via proton aniport (periplasm), encoded by WP_015393000.1.
- ATP [cytosol] + H2O [cytosol] + L-Lysine [periplasm] => ADP [cytosol] + H+ [cytosol] + L-Lysine [cytosol] + Phosphate [cytosol]. L-lysine transport via ABC system (periplasm) (EC 3.6.3.21), encoded by WP_015390969.1 and WP_015394250.1.
- ATP [cytosol] + H2O [cytosol] + Maltohexaose [periplasm] => ADP [cytosol] + H+ [cytosol] + Maltohexaose [cytosol] + Phosphate [cytosol]. Maltohexaose transport via ABC system (periplasm), no gene assigned.
- Methanol [periplasm] <=> Methanol [cytosol]. Methanol reversible transport via diffusion (periplasm), spontaneous (no gene).
- ATP [cytosol] + H2O [cytosol] + Methanesulfonate [periplasm] => ADP [cytosol] + H+ [cytosol] + Methanesulfonate [cytosol] + Phosphate [cytosol]. Methanesulfonate transport via ABC system (periplasm), encoded by WP_015391510.1 and WP_015391511.1 and WP_015391512.1.
- Formate [cytosol] + Oxalate [periplasm] <=> Oxalate [cytosol] + Formate [periplasm]. Oxalate:Formate antiporter (periplasm), encoded by WP_015394832.1.
- ATP [cytosol] + H2O [cytosol] + 1,2-didodecanoyl-sn-glycerol 3-phosphate [cytosol] => ADP [cytosol] + H+ [cytosol] + Phosphate [cytosol] + 1,2-didodecanoyl-sn-glycerol 3-phosphate [periplasm]. Phosphatidate transport via ABC system (n-C12:0, periplasm), encoded by WP_015391874.1 or WP_015393991.1.
- ATP [cytosol] + H2O [cytosol] + 1,2-ditetradecanoyl-sn-glycerol 3-phosphate [cytosol] => ADP [cytosol] + H+ [cytosol] + Phosphate [cytosol] + 1,2-ditetradecanoyl-sn-glycerol 3-phosphate [periplasm]. Phosphatidate transport via ABC system (n-C14:0, periplasm), encoded by WP_015391874.1 or WP_015393991.1.
- ATP [cytosol] + H2O [cytosol] + 1,2-dihexadecanoyl-sn-glycerol 3-phosphate [cytosol] => ADP [cytosol] + H+ [cytosol] + Phosphate [cytosol] + 1,2-dihexadecanoyl-sn-glycerol 3-phosphate [periplasm]. Phosphatidate transport via ABC system (n-C16:0, periplasm), encoded by WP_015391874.1 or WP_015393991.1.
- ATP [cytosol] + H2O [cytosol] + 1,2-dihexadec-9-enoyl-sn-glycerol 3-phosphate [cytosol] => ADP [cytosol] + H+ [cytosol] + Phosphate [cytosol] + 1,2-dihexadec-9-enoyl-sn-glycerol 3-phosphate [periplasm]. Phosphatidate transport via ABC system (n-C16:1, periplasm), encoded by WP_015391874.1 or WP_015393991.1.
- ATP [cytosol] + H2O [cytosol] + 1,2-dioctadecanoyl-sn-glycerol 3-phosphate [cytosol] => ADP [cytosol] + H+ [cytosol] + Phosphate [cytosol] + 1,2-dioctadecanoyl-sn-glycerol 3-phosphate [periplasm]. Phosphatidate transport via ABC system (n-C18:0, periplasm), encoded by WP_015391874.1 or WP_015393991.1.
- ATP [cytosol] + H2O [cytosol] + 1,2-dioctadec-11-enoyl-sn-glycerol 3-phosphate [cytosol] => ADP [cytosol] + H+ [cytosol] + Phosphate [cytosol] + 1,2-dioctadec-11-enoyl-sn-glycerol 3-phosphate [periplasm]. Phosphatidate transport via ABC system (n-C18:1, periplasm), encoded by WP_015391874.1 or WP_015393991.1.
- Sodium [periplasm] + Phenylacetic acid [periplasm] <=> Sodium [cytosol] + Phenylacetic acid [cytosol]. Phenylacetic acid transport via sodium symport MSF, no gene assigned.
- ATP [cytosol] + H2O [cytosol] + Phosphatidylethanolamine (didodecanoyl, n-C12:0) [cytosol] => ADP [cytosol] + H+ [cytosol] + Phosphate [cytosol] + Phosphatidylethanolamine (didodecanoyl, n-C12:0) [periplasm]. Phosphatidylethanolamine transport via ABC system (n-C12:0, periplasm), encoded by WP_015391229.1 or WP_015391874.1 or WP_015393991.1.
- ATP [cytosol] + H2O [cytosol] + Phosphatidylethanolamine (ditetradecanoyl, n-C14:0) [cytosol] => ADP [cytosol] + H+ [cytosol] + Phosphate [cytosol] + Phosphatidylethanolamine (ditetradecanoyl, n-C14:0) [periplasm]. Phosphatidylethanolamine transport via ABC system (n-C14:0, periplasm), encoded by WP_015391874.1 or WP_015393991.1.
- ATP [cytosol] + H2O [cytosol] + Phosphatidylethanolamine (ditetradec-7-enoyl, n-C14:1) [cytosol] => ADP [cytosol] + H+ [cytosol] + Phosphate [cytosol] + Phosphatidylethanolamine (ditetradec-7-enoyl, n-C14:1) [periplasm]. Phosphatidylethanolamine transport via ABC system (n-C14:1, periplasm), encoded by WP_015391874.1 or WP_015393991.1.
- ATP [cytosol] + H2O [cytosol] + Phosphatidylethanolamine (dihexadecanoyl, n-C16:0) [cytosol] => ADP [cytosol] + H+ [cytosol] + Phosphate [cytosol] + Phosphatidylethanolamine (dihexadecanoyl, n-C16:0) [periplasm]. Phosphatidylethanolamine transport via ABC system (n-C16:0, periplasm), encoded by WP_015391229.1 or WP_015391874.1 or WP_015393991.1.
- ATP [cytosol] + H2O [cytosol] + Phosphatidylethanolamine (dihexadec-9enoyl, n-C16:1) [cytosol] => ADP [cytosol] + H+ [cytosol] + Phosphate [cytosol] + Phosphatidylethanolamine (dihexadec-9enoyl, n-C16:1) [periplasm]. Phosphatidylethanolamine transport via ABC system (n-C16:1, periplasm), encoded by WP_015391229.1 or WP_015391874.1 or WP_015393991.1.
- ATP [cytosol] + H2O [cytosol] + Phosphatidylethanolamine (dioctadecanoyl, n-C18:0) [cytosol] => ADP [cytosol] + H+ [cytosol] + Phosphate [cytosol] + Phosphatidylethanolamine (dioctadecanoyl, n-C18:0) [periplasm]. Phosphatidylethanolamine transport via ABC system (n-C18:0, periplasm), encoded by WP_015391229.1 or WP_015391874.1 or WP_015393991.1.
- ATP [cytosol] + H2O [cytosol] + Phosphatidylethanolamine (dioctadec-11-enoyl, n-C18:1) [cytosol] => ADP [cytosol] + H+ [cytosol] + Phosphate [cytosol] + Phosphatidylethanolamine (dioctadec-11-enoyl, n-C18:1) [periplasm]. Phosphatidylethanolamine transport via ABC system (n-C18:1, periplasm), encoded by WP_015391229.1 or WP_015391874.1 or WP_015393991.1.
- ATP [cytosol] + H2O [cytosol] + Phosphatidylglycerol (didodecanoyl, n-C12:0) [cytosol] => ADP [cytosol] + H+ [cytosol] + Phosphate [cytosol] + Phosphatidylglycerol (didodecanoyl, n-C12:0) [periplasm]. Phosphatidylglycerol transport via ABC system (n-C12:0, periplasm), encoded by WP_015391874.1 or WP_015393991.1.
- ATP [cytosol] + H2O [cytosol] + Phosphatidylglycerol (ditetradecanoyl, n-C14:0) [cytosol] => ADP [cytosol] + H+ [cytosol] + Phosphate [cytosol] + Phosphatidylglycerol (ditetradecanoyl, n-C14:0) [periplasm]. Phosphatidylglycerol transport via ABC system (n-C14:0, periplasm), encoded by WP_015391874.1 or WP_015393991.1.
- ATP [cytosol] + H2O [cytosol] + Phosphatidylglycerol (dihexadecanoyl, n-C16:0) [cytosol] => ADP [cytosol] + H+ [cytosol] + Phosphate [cytosol] + Phosphatidylglycerol (dihexadecanoyl, n-C16:0) [periplasm]. Phosphatidylglycerol transport via ABC system (n-C16:0, periplasm), encoded by WP_015391874.1 or WP_015393991.1.
- ATP [cytosol] + H2O [cytosol] + Phosphatidylglycerol (dihexadec-9-enoyl, n-C16:1) [cytosol] => ADP [cytosol] + H+ [cytosol] + Phosphate [cytosol] + Phosphatidylglycerol (dihexadec-9-enoyl, n-C16:1) [periplasm]. Phosphatidylglycerol transport via ABC system (n-C16:1, periplasm), encoded by WP_015391874.1 or WP_015393991.1.
- ATP [cytosol] + H2O [cytosol] + Phosphatidylglycerol (dioctadecanoyl, n-C18:0) [cytosol] => ADP [cytosol] + H+ [cytosol] + Phosphate [cytosol] + Phosphatidylglycerol (dioctadecanoyl, n-C18:0) [periplasm]. Phosphatidylglycerol transport via ABC system (n-C18:0, periplasm), encoded by WP_015391874.1 or WP_015393991.1.
- ATP [cytosol] + H2O [cytosol] + Phosphatidylglycerol (dioctadec-11-enoyl, n-C18:1) [cytosol] => ADP [cytosol] + H+ [cytosol] + Phosphate [cytosol] + Phosphatidylglycerol (dioctadec-11-enoyl, n-C18:1) [periplasm]. Phosphatidylglycerol transport via ABC system (n-C18:1, periplasm), encoded by WP_015391874.1 or WP_015393991.1.
- ATP [cytosol] + H2O [cytosol] + Phosphatidylglycerophosphate (didodecanoyl, n-C12:0) [cytosol] => ADP [cytosol] + H+ [cytosol] + Phosphate [cytosol] + Phosphatidylglycerophosphate (didodecanoyl, n-C12:0) [periplasm]. Phosphatidylglycerophosphate transport via ABC system (n-C12:0, periplasm), encoded by WP_015391229.1 or WP_015391874.1 or WP_015393991.1.
- ATP [cytosol] + H2O [cytosol] + Phosphatidylglycerophosphate (ditetradecanoyl, n-C14:0) [cytosol] => ADP [cytosol] + H+ [cytosol] + Phosphate [cytosol] + Phosphatidylglycerophosphate (ditetradecanoyl, n-C14:0) [periplasm]. Phosphatidylglycerophosphate transport via ABC system (n-C14:0, periplasm), encoded by WP_015391874.1 or WP_015393991.1.
- ATP [cytosol] + H2O [cytosol] + Phosphatidylglycerophosphate (dihexadecanoyl, n-C16:0) [cytosol] => ADP [cytosol] + H+ [cytosol] + Phosphate [cytosol] + Phosphatidylglycerophosphate (dihexadecanoyl, n-C16:0) [periplasm]. Phosphatidylglycerophosphate transport via ABC system (n-C16:0, periplasm), encoded by WP_015391229.1 or WP_015391874.1 or WP_015393991.1.
- ATP [cytosol] + H2O [cytosol] + Phosphatidylglycerophosphate (dihexadec-9-enoyl, n-C16:1) [cytosol] => ADP [cytosol] + H+ [cytosol] + Phosphate [cytosol] + Phosphatidylglycerophosphate (dihexadec-9-enoyl, n-C16:1) [periplasm]. Phosphatidylglycerophosphate transport via ABC system (n-C16:1, periplasm), encoded by WP_015391229.1 or WP_015391874.1 or WP_015393991.1.
- ATP [cytosol] + H2O [cytosol] + Phosphatidylglycerophosphate (dioctadecanoyl, n-C18:0) [cytosol] => ADP [cytosol] + H+ [cytosol] + Phosphate [cytosol] + Phosphatidylglycerophosphate (dioctadecanoyl, n-C18:0) [periplasm]. Phosphatidylglycerophosphate transport via ABC system (n-C18:0, periplasm), encoded by WP_015391229.1 or WP_015391874.1 or WP_015393991.1.
- ATP [cytosol] + H2O [cytosol] + Phosphatidylglycerophosphate (dioctadec-11-enoyl, n-C18:1) [cytosol] => ADP [cytosol] + H+ [cytosol] + Phosphate [cytosol] + Phosphatidylglycerophosphate (dioctadec-11-enoyl, n-C18:1) [periplasm]. Phosphatidylglycerophosphate transport via ABC system (n-C18:1, periplasm), encoded by WP_015391229.1 or WP_015391874.1 or WP_015393991.1.
- ATP [cytosol] + H2O [cytosol] + Protoheme [cytosol] => ADP [cytosol] + H+ [cytosol] + Phosphate [cytosol] + Protoheme [periplasm]. Protoheme transport via ABC system (periplasm) (EC 3.6.3.41), encoded by WP_015392643.1 and WP_015392644.1 and WP_015392646.1.
- H2O [cytosol] + Diphosphate [cytosol] => 2 Phosphate [cytosol] + H+ [periplasm]. Inorganic diphosphatase (one proton translocation) (periplasm) (EC 3.6.1.1), encoded by WP_015395793.1.
- Sodium [periplasm] + Propionate (n-C3:0) [periplasm] => Sodium [cytosol] + Propionate (n-C3:0) [cytosol]. Na+/Propionate symporter (periplasm), encoded by WP_015394052.1.
- ATP [cytosol] + H2O [cytosol] + L-Prolinylglycine [periplasm] => ADP [cytosol] + H+ [cytosol] + Phosphate [cytosol] + L-Prolinylglycine [cytosol]. L-Prolinylglycine (Pro-Gly) transport via ABC system (periplasm), encoded by WP_015390498.1 and WP_015390499.1 and WP_015390500.1 and WP_015390501.1 and WP_015395647.1.
- H+ [periplasm] + L-Proline [periplasm] <=> H+ [cytosol] + L-Proline [cytosol]. L-proline reversible transport via proton symport (periplasm), encoded by WP_015393955.1.
- Sodium [periplasm] + L-Proline [periplasm] => Sodium [cytosol] + L-Proline [cytosol]. Na+/Proline-L symporter (periplasm), encoded by WP_015394052.1.
- H+ [periplasm] + Putrescine [periplasm] => H+ [cytosol] + Putrescine [cytosol]. Putrescine transport in via proton symport, encoded by WP_015394966.1.
- ATP [cytosol] + H2O [cytosol] + D-Ribose [periplasm] => ADP [cytosol] + H+ [cytosol] + Phosphate [cytosol] + D-Ribose [cytosol]. D-ribose transport via ABC system (periplasm) (EC 3.6.3.17), encoded by (WP_015394759.1 and WP_015394760.1 and WP_015394761.1) or (WP_015394758.1 and WP_015394759.1 and WP_015394760.1 and WP_015394761.1).
- ATP [cytosol] + H2O [cytosol] + Sulfite [periplasm] => ADP [cytosol] + H+ [cytosol] + Phosphate [cytosol] + Sulfite [cytosol]. Sulfite transport via ABC system (periplasm), encoded by WP_015393050.1 and WP_015393051.1 and WP_015393052.1 and WP_015393053.1.
- Phosphoenolpyruvate [cytosol] + Sucrose [periplasm] => Pyruvate [cytosol] + Sucrose 6-phosphate [cytosol]. Sucrose transport via PEP:Pyr  (periplasm), encoded by WP_015395694.1.
- ATP [cytosol] + H2O [cytosol] + Taurine [periplasm] => ADP [cytosol] + H+ [cytosol] + Phosphate [cytosol] + Taurine [cytosol]. Taurine transport via ABC system (periplasm) (EC 3.6.3.36), encoded by (WP_015391140.1 and WP_015392927.1 and WP_015394009.1) or (WP_015391140.1 and WP_015394009.1 and WP_015394202.1) or (WP_015391510.1 and WP_015391511.1 and WP_015391512.1).
- Phosphoenolpyruvate [cytosol] + Trehalose [periplasm] => Pyruvate [cytosol] + Alpha,alpha'-Trehalose 6-phosphate [cytosol]. Trehalose transport via PEP:Pyr PTS (periplasm) (EC 2.7.1.69), encoded by WP_015391452.1 and WP_015392492.1 and WP_015394319.1.
- H+ [periplasm] + Uracil [periplasm] => H+ [cytosol] + Uracil [cytosol]. Uracil transport in via proton symport (periplasm), encoded by WP_015392857.1.
- H+ [periplasm] + Uridine [periplasm] <=> H+ [cytosol] + Uridine [cytosol]. Uridine transport in via proton symport (periplasm), no gene assigned.
- ATP [cytosol] + H2O [cytosol] + D-Xylose [periplasm] => ADP [cytosol] + H+ [cytosol] + Phosphate [cytosol] + D-Xylose [cytosol]. D-xylose transport via ABC system (periplasm), encoded by WP_015392434.1 and WP_015392435.1 and WP_015392436.1.
- H+ [periplasm] + D-Xylose [periplasm] => H+ [cytosol] + D-Xylose [cytosol]. D-xylose transport in via proton symport (periplasm), encoded by WP_015395806.1.
- H+ [periplasm] + Arsenate [periplasm] <=> Arsenate [cytosol] + H+ [cytosol]. Arsenate reversible transport via symport (periplasm), no gene assigned.
- Arsenate [cytosol] + Sodium [periplasm] => Sodium [cytosol] + Arsenate [periplasm]. Arsenate transporter via sodium antiport (periplasm), encoded by WP_015391988.1.
- ATP [cytosol] + L-Cysteine [cytosol] + H2O [cytosol] => ADP [cytosol] + H+ [cytosol] + Phosphate [cytosol] + L-Cysteine [periplasm]. L-cysteine export via ABC system (cytoplasm to periplasm) (EC 3.6.3.21), encoded by WP_015393917.1 and WP_015393918.1.
- ATP [cytosol] + H2O [cytosol] + L-Cysteine [periplasm] => ADP [cytosol] + L-Cysteine [cytosol] + H+ [cytosol] + Phosphate [cytosol]. L-cysteine uptake via ABC system (periplasm) (EC 3.6.3.21), encoded by WP_015391241.1 and WP_015391492.1 and WP_015394251.1.
- L-Cysteine [cytosol] => L-Cysteine [periplasm]. L-cysteine export via facilitated transport, encoded by WP_015390635.1 or WP_015393438.1.
- ATP [cytosol] + Reduced glutathione [cytosol] + H2O [cytosol] => ADP [cytosol] + H+ [cytosol] + Phosphate [cytosol] + Reduced glutathione [periplasm]. Glutathione export via ABC system (cytoplasm to periplasm), encoded by WP_015394925.1 or (WP_015393917.1 and WP_015393918.1).
- ATP [cytosol] + H2O [cytosol] + Reduced glutathione [periplasm] => ADP [cytosol] + Reduced glutathione [cytosol] + H+ [cytosol] + Phosphate [cytosol]. Reduced glutathione via ABC system (periplasm), no gene assigned.
- H+ [cytosol] + Indole [cytosol] => H+ [periplasm] + Indole [periplasm]. Indole transport via proton symport, irreversible (periplasm), encoded by WP_015395211.1.
- H+ [periplasm] + Indole [periplasm] <=> H+ [cytosol] + Indole [cytosol]. Indole transport via proton symport, reversible (periplasm), no gene assigned.
- H+ [periplasm] + Melibiose [periplasm] => H+ [cytosol] + Melibiose [cytosol]. Melibiose transport in via symport (periplasm), encoded by WP_015393418.1 or WP_015393424.1.
- Melibiose [cytosol] + H+ [periplasm] => H+ [cytosol] + Melibiose [periplasm]. Melibiose transport in via antiport (periplasm), encoded by WP_015393000.1.
- L-Threonine [cytosol] + H+ [periplasm] => H+ [cytosol] + L-Threonine [periplasm]. L-threonine efflux transport via proton antiport (periplasm), encoded by WP_015392294.1.
- H+ [periplasm] + L-Threonine [periplasm] <=> H+ [cytosol] + L-Threonine [cytosol]. L-threonine reversible transport via proton symport (periplasm), no gene assigned.

Genes: WP_015395317.1, WP_015391452.1, WP_015394319.1, WP_085953973.1, WP_015390498.1, WP_015390499.1, WP_015390500.1, WP_015390501.1, WP_015395647.1, WP_015393000.1, WP_015390969.1, WP_015394250.1, WP_015391988.1, WP_015390377.1, WP_081603996.1, WP_015392990.1, WP_015392991.1, WP_015394766.1, WP_015394421.1, WP_015394977.1, WP_015393050.1, WP_015393051.1, WP_015393052.1, WP_015393053.1, WP_015393917.1, WP_015393918.1, WP_015391241.1, WP_015391492.1, WP_015394251.1, WP_015390635.1, WP_015393438.1, WP_015395049.1, WP_015391181.1, WP_015394943.1, WP_015395623.1, WP_015395624.1, WP_015394730.1, WP_015394731.1, WP_015394732.1, WP_015394758.1, WP_015394759.1, WP_015394760.1, WP_015394761.1, WP_015395342.1, WP_015390410.1, WP_015391857.1, WP_015391859.1, WP_015395335.1, WP_015391243.1, WP_015394252.1, WP_015394925.1, WP_015395211.1, WP_015395803.1, WP_015394446.1, WP_015393418.1, WP_015393424.1, WP_015391510.1, WP_015391511.1, WP_015391512.1, WP_015394832.1, WP_015391874.1, WP_015393991.1, WP_015391229.1, WP_015392643.1, WP_015392644.1, WP_015392646.1, WP_015395793.1, WP_015394052.1, WP_015393955.1, WP_015394966.1, WP_015395694.1, WP_015391140.1, WP_015392927.1, WP_015394009.1, WP_015394202.1, WP_015392294.1, WP_015392492.1, WP_015392857.1, WP_015392434.1, WP_015392435.1, WP_015392436.1, WP_015395806.1

Subsystem: Transport, Inner Membrane